AGORA2 Coprococcus sp HPP0048: Folate metabolism
Organism: Coprococcus sp HPP0048
11 reactions and 8 genes.

1. Meso-diaminopimelate D-dehydrogenase, EC 1.4.1.16
   meso-2,6-Diaminoheptanedioate + H2O + NADP+ <=> H+ + L-2-Amino-6-oxopimelate + NADPH + Ammonium  (cytosol)
   Genes: HMPREF1216_RS10265
   MetaNetX MNXR93769

2. dihydrofolate synthase, EC 6.3.2.12
   ATP + Dihydropteroate + L-glutamate => ADP + 7,8-Dihydrofolate + H+ + phosphate  (cytosol)
   Genes: HMPREF1216_RS07330 and HMPREF1216_RS07330
   MetaNetX MNXR32670

3. dihydrofolate reductase, EC 1.5.1.3
   7,8-Dihydrofolate + NADP+ <=> Folate + NADPH  (cytosol)
   Genes: HMPREF1216_RS02645 or HMPREF1216_RS00835
   MetaNetX MNXR2269

4. Dihydrofolate Reductase, EC 1.5.1.3
   7,8-Dihydrofolate + H+ + NADPH <=> NADP+ + 5,6,7,8-Tetrahydrofolate  (cytosol)
   Genes: HMPREF1216_RS02645 or HMPREF1216_RS00835
   Rhea 15012; KEGG R00939; MetaNetX MNXR97401

5. TetrahydrofolateL-glutamate gamma-ligase (ADP-forming), EC 6.3.2.17
   ATP + L-glutamate + 5,6,7,8-Tetrahydrofolate => ADP + H+ + phosphate + Tetrahydrofolyl-[Glu](2)  (cytosol)
   Genes: HMPREF1216_RS07330 and HMPREF1216_RS07330
   MetaNetX MNXR82872

6. Formate-Tetrahydrofolate Ligase, EC 6.3.2.17
   ATP + Formate + 5,6,7,8-Tetrahydrofolate => 10-Formyltetrahydrofolate + ADP + phosphate  (cytosol)
   Genes: HMPREF1216_RS04495
   MetaNetX MNXR2319

7. Folylpolyglutamate Synthetase (10Fthf), EC 6.3.2.17
   10-Formyltetrahydrofolate + ATP + 4 L-glutamate => 10-formyltetrahydrofolate-[Glu](5) + ADP + 3 H2O + H+ + phosphate  (cytosol)
   Genes: HMPREF1216_RS07330 and HMPREF1216_RS07330
   MetaNetX MNXR81305

8. Methenyltetrahydrofolate Cyclohydrolase, EC 3.5.4.9
   H2O + 5,10-Methenyltetrahydrofolate <=> 10-Formyltetrahydrofolate + H+  (cytosol)
   Genes: HMPREF1216_RS04495 or (HMPREF1216_RS04490 and HMPREF1216_RS04490)
   Rhea 23703; KEGG R01655; MetaNetX MNXR101748

9. 5-Formethyltetrahydrofolate Cyclo-Ligase, EC 6.3.3.2
   5-formyltetrahydrofolate(2-) + ATP => ADP + 5,10-Methenyltetrahydrofolate + phosphate  (cytosol)
   Genes: HMPREF1216_RS03945
   Rhea 10491; KEGG R02301; MetaNetX MNXR99668

10. Methylenetetrahydrofolate Dehydrogenase (NADP), EC 1.5.1.5
   5,10-Methylenetetrahydrofolate + NADP+ <=> 5,10-Methenyltetrahydrofolate + NADPH  (cytosol)
   Genes: HMPREF1216_RS04490 and HMPREF1216_RS04490
   Rhea 22815; KEGG R01220; MetaNetX MNXR101749

11. methylenetetrahydrofolate reductase NADPH2, EC 1.5.1.20
   5-Methyltetrahydrofolate + NADP+ <=> 2 H+ + 5,10-Methylenetetrahydrofolate + NADPH  (cytosol)
   Genes: HMPREF1216_RS03775
   MetaNetX MNXR3645